Organism: Saccharomyces cerevisiae S288C
Source: YMDB

Reactions of these enzymes among the pathway's metabolites
1. PA(12:0/16:1(9Z)) + Hydrogen Ion + Cytidine triphosphate => Pyrophosphate + CDP-DG(12:0/16:1(9Z)); enzyme: Phosphatidate cytidylyltransferase (CDS1), Phosphatidate cytidylyltransferase, mitochondrial (TAM41)
2. CDP-DG(12:0/16:1(9Z)) + Glycerol 3-phosphate => PGP(16:0/16:0) + Hydrogen Ion + Cytidine monophosphate; enzyme: CDP-diacylglycerol--glycerol-3-phosphate 3-phosphatidyltransferase (PGS1)
3. PGP(16:0/16:0) + water => phosphate + PG(16:0/16:0); enzyme: Phosphatidylglycerophosphatase GEP4, mitochondrial (GEP4)
4. PG(16:0/16:0) + CDP-DG(16:1(9Z)/16:1(11Z)) => Cytidine monophosphate + Hydrogen Ion + CL(12:0/16:1(9Z)/16:1(9Z)/16:1(11Z)); enzyme: Cardiolipin synthase (CRD1)
5. CL(12:0/16:1(9Z)/16:1(9Z)/16:1(11Z)) => 1-MLCL(0:0/12:0/16:1(9Z)/16:1(9Z)); enzyme: Cld1p (N1P9W4)
6. 2-MLCL(12:0/16:1(9Z)/16:1(9Z)/0:0) => CL(12:0/16:1(9Z)/16:1(9Z)/16:1(11Z)); enzyme: Taz1p (N1NWI7)

Proteins
Probable 1-acyl-sn-glycerol-3-phosphate acyltransferase (SLC1, YDL052C, P33333); Glycerol-3-phosphate O-acyltransferase 1 (GPT1, YBL011W, P32784); Glycerol-3-phosphate O-acyltransferase 2 (GPT2, YKR067W, P36148); Lysophospholipid acyltransferase (ALE1, YOR175C, Q08548); CDP-diacylglycerol--glycerol-3-phosphate 3-phosphatidyltransferase (PGS1, YCL004W, P25578); Phosphatidate cytidylyltransferase (CDS1, YBR029C, P38221); Cardiolipin synthase (CRD1, YDL142C, Q07560); Lipase 5 (TGL5, YOR081C, Q12043); Lipase 4 (TGL4, YKR089C, P36165); Phosphatidylglycerophosphatase GEP4, mitochondrial (GEP4, YHR100C, P38812); Taz1p (N1NWI7); Cld1p (N1P9W4); Mitochondrial distribution and morphology protein 35 (MDM35, YKL053C-A, O60200); Mitochondrial distribution and morphology protein 10 (MDM10, YAL010C, P18409); Maintenance of mitochondrial morphology protein 1 (MMM1, YLL006W, P41800); Mitochondrial distribution and morphology protein 34 (MDM34, YGL219C, P53083); Phosphatidate cytidylyltransferase, mitochondrial (TAM41, YGR046W, P53230); Protein UPS1, mitochondrial (UPS1, YLR193C, Q05776); Lysophosphatidic acid:oleoyl-CoA acyltransferase 1 (LOA1, YPR139C, Q06508); Mitochondrial distribution and morphology protein 12 (MDM12, YOL009C, Q92328)

Metabolites
Coenzyme A; Glycerol 3-phosphate; Pyrophosphate; LPA(16:0/0:0); Cytidine triphosphate; Palmityl-CoA; Dihydroxyacetone phosphate; Cytidine monophosphate; NADPH; NADP; hexadec-2-enoyl-CoA; palmitoyl-CoA; hydron; water; phosphate; PA(12:0/16:1(9Z)); PA(16:0/16:1(9Z)); CL(12:0/16:1(9Z)/16:1(9Z)/16:1(11Z)); 1-MLCL(0:0/12:0/16:1(9Z)/16:1(9Z)); 2-MLCL(12:0/16:1(9Z)/16:1(9Z)/0:0); CDP-DG(12:0/16:1(9Z)); CDP-DG(16:1(9Z)/16:1(11Z)); PGP(16:0/16:0); PG(16:0/16:0); Glycerone phosphate

Pathway: Cardiolipin Biosynthesis CL(12:0/16:1(9Z)/16:1(9Z)/16:1(11Z)) (PW007423)